Glycine, serine, alanine, and threonine metabolism in Shigella flexneri 5 str 8401
Subsystem of AGORA2 Shigella flexneri 5 str 8401, a genome-scale metabolic model of Shigella flexneri 5 str 8401, version 2.01. It holds 20 reactions and 23 genes.

reaction | equation | compartment | EC | gene rule | PMID
ASPKi: aspartate kinase, irreversible | L-aspartate + ATP → 4-Phospho-L-aspartate + ADP | cytosol | - | 373384.11.1.peg or 373384.11.4557.peg or 373384.11.4761.peg | -
ASAD: aspartate-semialdehyde dehydrogenase | L-Aspartate 4-semialdehyde + NADP+ + phosphate ⇌ 4-Phospho-L-aspartate + H+ + NADPH | cytosol | 1.2.1.11 | 373384.11.3917_2.peg | -
CHOLD: choline dehydrogenase | Choline + NAD+ → betaine aldehyde + H+ + NADH | cytosol | 1.1.1.-, 1.1.1.1 | SFV_RS01790 | -
BETALDHx: betaine-aldehyde dehydrogenase | betaine aldehyde + H2O + NAD+ → glycine betaine + 2 H+ + NADH | cytosol | 1.2.1.8 | SFV_RS01795 | -
BETALDHy: betaine-aldehyde dehydrogenase | betaine aldehyde + H2O + NADP+ → glycine betaine + 2 H+ + NADPH | cytosol | 1.2.1.8 | SFV_RS01795 | -
HSDx: homoserine dehydrogenase (NADH) | L-homoserine + NAD+ ⇌ L-Aspartate 4-semialdehyde + H+ + NADH | cytosol | 1.1.1.3 | 373384.11.1_1.peg or 373384.11.4557_1.peg | -
HSDy: homoserine dehydrogenase (NADPH) | L-homoserine + NADP+ ⇌ L-Aspartate 4-semialdehyde + H+ + NADPH | cytosol | 1.1.1.3 | 373384.11.1.peg or 373384.11.4557.peg | -
HSK: homoserine kinase | ATP + L-homoserine → ADP + H+ + O-phosphonato-L-homoserine(2-) | cytosol | 2.7.1.39 | 373384.11.2_6.peg | -
THRS: Threonine Synthase | H2O + O-phosphonato-L-homoserine(2-) → phosphate + L-threonine | cytosol | 4.2.3.1 | 373384.11.3.peg | -
THRAi: Threonine aldolase | L-threonine → Acetaldehyde + Glycine | cytosol | - | 373384.11.972.peg | -
GCCa: glycine-cleavage complex | Glycine + H+ + Lipoylprotein → S-Aminomethyldihydrolipoylprotein + CO2 | cytosol | 1.4.4.2 | SFV_RS16370 | -
GCCb: glycine cleavage complex | S-Aminomethyldihydrolipoylprotein + 5,6,7,8-Tetrahydrofolate → Dihydrolipolprotein + 5,10-Methylenetetrahydrofolate + Ammonium | cytosol | 2.1.2.10 | SFV_RS16375 and SFV_RS16380 | -
GCCc: glycine-cleavage complex | Dihydrolipolprotein + NAD+ → H+ + Lipoylprotein + NADH | cytosol | 1.8.1.4 | SFV_RS00600 or (SFV_RS16370 and SFV_RS16375) or (SFV_RS16375 and unknown genes | -
GHMT2r: Glycine Hydroxymethyltransferase, Reversible | L-serine + 5,6,7,8-Tetrahydrofolate ⇌ Glycine + H2O + 5,10-Methylenetetrahydrofolate | cytosol | 2.1.2.1 | 373384.11.2991.peg | -
GLYAT: glycine C-acetyltransferase | Acetyl-CoA + Glycine ⇌ L-2-amino-3-oxobutanoic acid + CoA | cytosol | 2.3.1.29 | 373384.11.4442_4.peg | -
THRD: L-threonine dehydrogenase | NAD+ + L-threonine → L-2-amino-3-oxobutanoic acid + H+ + NADH | cytosol | 1.1.1.103 | 373384.11.4443.peg | -
THRD_L: L-Threonine Deaminase | L-threonine → 2-Oxobutanoate + Ammonium | cytosol | 4.3.1.19 | 373384.11.3617_2.peg or 373384.11.4247_3.peg | -
PSERT: Phosphoserine Transaminase | 3-phosphonatooxypyruvate(3-) + L-glutamate → 2-Oxoglutarate + O-Phospho-L-serine | cytosol | 2.6.1.52 | 373384.11.1028_2.peg | -
PSP_L: Phosphoserine Phosphatase (L-Serine) | H2O + O-Phospho-L-serine → phosphate + L-serine | cytosol | 3.1.3.3 | 373384.11.5016_4.peg | -
SERD_D: d_Serine deaminase | D-serine → Ammonium + Pyruvate | cytosol | 4.3.1.18 | SFV_RS13500 | -